C5-Branched dibasic acid metabolism in an organism or community that the file does not name
Subsystem of Model Exported from COBRA Toolbox (emilpaulitz/PCM), a genome-scale metabolic model of an organism or community that the file does not name. It holds 4 reactions and 2 genes.

1. (2R,3S)-3-methylmalate:NAD+ oxidoreductase (R00994), EC 1.1.1.85
   NADH + CO2, carbon dioxide + 2 H+, proton + 2-Oxobutanoate <-> NAD+ + D-erythro-3-Methylmalate  (chloroplast)
   Genes: AXG93_3818s1320

2. (R)-2-methylmalate hydro-lyase (2-methylmaleate-forming) (R03896), EC 4.2.1.35
   (R)-2-Methylmalate -> H2O, water + 2-Methylmaleate  (chloroplast)
   Genes: lcl_LVLJ01004075.1_prot_OAE18386.1_3304
   Note: Evidence and GPR from Uniprot or BRENDA

3. 2-methylmaleate hydratase; (R03898), EC 4.2.1.35
   H2O, water + 2-Methylmaleate -> D-erythro-3-Methylmalate  (chloroplast)
   Genes: lcl_LVLJ01004075.1_prot_OAE18386.1_3304
   Note: Evidence and GPR from Uniprot or BRENDA

4. rxn05109 (R07399), EC 2.3.3.21
   H2O, water + Pyruvate + [FA0705] CoA 2:0 [Acetyl coenzyme A] + H+, proton -> CoA + (R)-2-Methylmalate  (chloroplast)
   Genes: unknown gene
   Note: Evidence and GPR from Uniprot or BRENDA